Pathway: Phenylalanine metabolism - Xanthomonas citri pv. fuscans
KEGG pathway xfu00360
Organism: Xanthomonas citri pv. fuscans (Prokaryotes > Bacteria > other Gammaproteobacteria > Xanthomonas)
Genes are placed on KEGG's reference pathway by orthology. The organism may not use every step.
Class: Metabolism > Amino acid metabolism

## Reactions
- trans-Cinnamate => cis-3-(3-Carboxyethenyl)-3,5-cyclohexadiene-1,2-diol. trans-Cinnamate + Oxygen + NADH + H+ <=> cis-3-(3-Carboxyethenyl)-3,5-cyclohexadiene-1,2-diol + NAD+ (R06783, EC 1.14.12.19). Catalysed by 3-phenylpropionate/trans-cinnamate dioxygenase ferredoxin component: XFF4834R_chr16990.
- 2-Hydroxy-2,4-pentadienoate => 4-Hydroxy-2-oxopentanoate. 2-Hydroxy-2,4-pentadienoate + H2O <=> 4-Hydroxy-2-oxopentanoate (R02601, EC 4.2.1.80). Catalysed by 2-keto-4-pentenoate hydratase: mhpD (XFF4834R_chr00910).
- Phenylpropanoate => cis-3-(Carboxy-ethyl)-3,5-cyclo-hexadiene-1,2-diol. Phenylpropanoate + Oxygen + NADH + H+ <=> cis-3-(Carboxy-ethyl)-3,5-cyclo-hexadiene-1,2-diol + NAD+ (R06782, EC 1.14.12.19). Catalysed by 3-phenylpropionate/trans-cinnamate dioxygenase ferredoxin component: XFF4834R_chr16990.
- Phenylpyruvate <=> L-Phenylalanine. L-Phenylalanine + 2-Oxoglutarate <=> Phenylpyruvate + L-Glutamate (R00694, EC 2.6.1.57, 2.6.1.9). Catalysed by histidinol-phosphate aminotransferase: XFF4834R_chr12240, hisC (XFF4834R_chr19750), XFF4834R_chr28800; aromatic-amino-acid transaminase: tyrB (XFF4834R_chr01290).
- D-Phenylalanine => Phenylpyruvate. D-Phenylalanine + H2O + Quinone <=> Phenylpyruvate + Ammonia + Hydroquinone (R01374, EC 1.4.5.1). Catalysed by D-amino-acid dehydrogenase: XFF4834R_chr18810, dadA (XFF4834R_chr35850).
- Phenylpyruvate => 2-Hydroxyphenylacetate. Phenylpyruvate + Oxygen <=> 2-Hydroxyphenylacetate + CO2 (R01372, EC 1.13.11.27). Catalysed by 4-hydroxyphenylpyruvate dioxygenase: XFF4834R_chr04440.
- 2-Phenylacetamide => Phenylacetic acid. 2-Phenylacetamide + H2O <=> Phenylacetic acid + Ammonia (R02540, EC 3.5.1.4). Catalysed by amidase: XFF4834R_chr10080.
- L-Phenylalanine => 2-Phenylacetamide. L-Phenylalanine + Oxygen <=> 2-Phenylacetamide + CO2 (R00698, EC 1.11.1.21). Catalysed by catalase-peroxidase: katG (XFF4834R_chr32350).
- Phenethylamine <=> Phenylacetaldehyde. Phenethylamine + Oxygen + H2O <=> Phenylacetaldehyde + Ammonia + Hydrogen peroxide (R02613, EC 1.4.3.4). Catalysed by monoamine oxidase: XFF4834R_chr12210.
- L-Phenylalanine => L-Tyrosine. Tetrahydrobiopterin + L-Phenylalanine + Oxygen <=> Dihydrobiopterin + L-Tyrosine + H2O (R01795, EC 1.14.16.1). Catalysed by phenylalanine-4-hydroxylase: XFF4834R_chr00800.
